bin_010 (David-Lee86/min-com-choc): cob(II)yrinate a,c-diamide biosynthesis I (early cobalt insertion)
Organism: an organism or community that the file does not name
15 reactions and 10 genes.

reaction | equation | compartment | EC | gene rule | PMID
UROPORIIIMETHYLTRANSA-RXN: S-adenosyl-L-methionine:uroporphyrinogen-III C-methyltransferase | S-adenosyl-L-methionine + uroporphyrinogen-III → H+ + S-adenosyl-L-homocysteine + precorrin-1 | cytosol | - | - | -
RXN-8675: S-adenosyl-L-methionine:precorrin-1 C-methyltransferase | S-adenosyl-L-methionine + precorrin-1 → S-adenosyl-L-homocysteine + precorrin-2 | cytosol | - | - | -
DIMETHUROPORDEHYDROG-RXN: S-Adenosyl-L-methionine:uroporphyrin-III C-methyltransferase | precorrin-2 + NAD+ → 2 H+ + sirohydrochlorin + NADH | cytosol | - | (bin_010_contig3_98754_99725_-) or (bin_010_contig11_16598_17746_+) | -
4.99.1.3-RXN: sirohydrochlorin cobalt-lyase | sirohydrochlorin + Co2+ → cobalt-sirohydrochlorin + 2 H+ | cytosol | - | - | -
2.1.1.151-RXN: S-adenosyl-L-methionine:cobalt-factor-II C20-methyltransferase | S-adenosyl-L-methionine + cobalt-sirohydrochlorin → H+ + S-adenosyl-L-homocysteine + cobalt-factor III | cytosol | - | bin_010_contig11_13702_14424_- | -
RXN-14315 | cobalt-factor III + a reduced two electron carrier → cobalt-precorrin-3 + an oxidized electron carrier | cytosol | - | - | -
RXN-8761: precorrin-3B C17-methyltransferase | S-adenosyl-L-methionine + cobalt-precorrin-3 → cobalt-precorrin-4 + S-adenosyl-L-homocysteine | cytosol | - | - | -
RXN-8762: cobalt-precorrin-4 methyltransferase | S-adenosyl-L-methionine + cobalt-precorrin-4 → S-adenosyl-L-homocysteine + cobalt-precorrin-5A + H+ | cytosol | - | bin_010_contig11_9668_10420_- | -
RXN-8763: rxn07586 | cobalt-precorrin-5A + H2O → H+ + cobalt-precorrin-5B + acetaldehyde | cytosol | - | bin_010_contig11_13303_13443_- | -
RXN-8764: rxn07587 | S-adenosyl-L-methionine + cobalt-precorrin-5B → cobalt-precorrin-6A + S-adenosyl-L-homocysteine | cytosol | - | bin_010_contig11_8664_9272_+ | -
RXN-8765: precorrin-6A reductase | cobalt-precorrin-6A + NADH → cobalt-precorrin-6B + NAD+ | cytosol | - | bin_010_contig11_12147_12974_+ | -
RXN-8766: cobalt-precorrin-6B methylase | S-adenosyl-L-methionine + cobalt-precorrin-6B + H+ → cobalt-precorrin-7 + S-adenosyl-L-homocysteine + CO2 | cytosol | - | - | -
RXN-8767: CbiT | S-adenosyl-L-methionine + cobalt-precorrin-7 → cobalt-precorrin-8 + S-adenosyl-L-homocysteine | cytosol | - | - | -
RXN-8768 | cobalt-precorrin-8 → cobyrinate + H+ | cytosol | - | bin_010_contig11_14424_15053_- | -
RXN-8769: rxn06979 | cobyrinate + 2 L-glutamine + 2 ATP + 2 H2O → cob(II)yrinate a,c-diamide + 2 L-glutamate + 2 ADP + 2 phosphate + 2 H+ | cytosol | - | (bin_010_contig8_81961_82782_+) or (bin_010_contig8_81458_81913_+) | -

Genes: bin_010_contig11_9668_10420_-, bin_010_contig11_8664_9272_+, bin_010_contig3_98754_99725_-, bin_010_contig11_16598_17746_+, bin_010_contig11_14424_15053_-, bin_010_contig11_13702_14424_-, bin_010_contig11_13303_13443_-, bin_010_contig11_12147_12974_+, bin_010_contig8_81961_82782_+, bin_010_contig8_81458_81913_+